Alanine and aspartate metabolism in Brevibacterium casei S18
Subsystem of Brevibacterium casei S18 (Tharos-ux/miscoto_tp), a genome-scale metabolic model of Brevibacterium casei S18. It holds 10 reactions and 14 genes.

reaction | equation | compartment | EC | gene rule | PMID
ALAD_R: Alanine dehydrogenase (EC 1.4.1.1) | Water + Nicotinamide adenine dinucleotide + L-alanine <=> proton + Ammonium + Nicotinamide adenine dinucleotide - reduced + pyruvate | cytosol | 1.4.1.1 | g.25726.CDS.820 | -
L_ALAOPAT: ala-L[c]:3-oxopropanoate aminotransferase | L-alanine + 2-methyl-3-oxopropanoate <=> pyruvate + (S)-3-aminoisobutyric acid | cytosol | 2.6.1.18 | g.25726.CDS.1386 or g.25726.CDS.1021 | -
ALAR: alanine racemase | L-alanine <=> D-alanine | cytosol | 5.1.1.1 | 1229781.4.peg.776 | -
ALAALA: D-alanine--D-alanine ligase (EC 6.3.2.4) | ATP + 2 D-alanine => proton + hydrogenphosphate + ADP + D-Alanyl-D-alanine | cytosol | 6.3.2.4 | unknown gene | -
NACASPAH: N-Acetyl-L-aspartate amidohydrolase | Water + N-acetyl-L-aspartate(2-) => acetate + L-aspartate(1-) | cytosol | 3.5.1.15 | g.25726.CDS.3076 | -
ARGSSr: argininosuccinate synthase, reversible | ATP + L-aspartate(1-) + L-citrulline <=> proton + AMP + Diphosphate + N(omega)-(L-Arginino)succinate | cytosol | 6.3.4.5 | 1229781.4.peg.3144 | -
ARGSL: argininosuccinate lyase | N(omega)-(L-Arginino)succinate <=> Fumarate + L-argininium(1+) | cytosol | 4.3.2.1 | 1229781.4.peg.3197 | -
ASPT: L-aspartase | L-aspartate(1-) => Ammonium + Fumarate | cytosol | 4.3.1.1 | 1229781.4.peg.3011 | -
ASPTA: aspartate transaminase | 2-Oxoglutarate + L-aspartate(1-) <=> L-glutamate(1-) + Oxaloacetate | cytosol | 2.6.1.1 | 1229781.4.peg.1125 or 1229781.4.peg.1611 or 1229781.4.peg.1618 or 1229781.4.peg.2062 or 1229781.4.peg.520 | -
r0127: L-Asparagine amidohydrolase Alanine and aspartate metabolism / Cyanoamino acid metabolism / Nitrogen metabolism EC:3.5.1.1 EC:3.5.1.38 | Water + L-asparagine => Ammonium + L-aspartate(1-) | cytosol | 3.5.1.38 | 1229781.4.peg.2174 | -